Ubiquinone and other terpenoid-quinone biosynthesis in Bacteroides fragilis CL05T12C13
Subsystem of AGORA2 Bacteroides fragilis CL05T12C13, a genome-scale metabolic model of Bacteroides fragilis CL05T12C13, version 2.01. It holds 26 reactions and 12 genes.

1. Chorismate pyruvate lyase (CHRPL), EC 4.1.3.40
   chorismate → 4-hydroxybenzoate + Pyruvate  (cytosol)

2. Hydroxybenzoate octaprenyltransferase (HBZOPT), EC 2.5.1.39
   4-hydroxybenzoate + all-trans-Octaprenyl diphosphate → 3-Octaprenyl-4-hydroxybenzoate + Diphosphate  (cytosol)

3. Octaprenyl-hydroxybenzoate decarboxylase (OPHBDC), EC 4.1.1.-
   3-Octaprenyl-4-hydroxybenzoate + H+ → 2-Octaprenylphenol + CO2  (cytosol)
   Genes: WP_032496705.1

4. 2-Octaprenylphenol hydroxylase (anaerobic) (OPHHX3)
   2-Octaprenylphenol + 2 ATP + 3 H2O + NAD+ → 2-Octaprenyl-6-hydroxyphenol + 2 ADP + 3 H+ + NADH + 2 phosphate  (cytosol)

5. 2-octaprenyl-6-hydroxyphenol methylase (OHPHM), EC 2.1.1.222, 2.1.1.64
   2-Octaprenyl-6-hydroxyphenol + S-Adenosyl-L-methionine → 2-Octaprenyl-6-methoxyphenol + S-Adenosyl-L-homocysteine + H+  (cytosol)
   Genes: 997881.3.103_11.peg or 997881.3.103_11.peg

6. 2-octaprenyl-6-methoxyphenol hydroxylase (anaerobic) (OMPHHX3), EC 1.14.13.-
   2-Octaprenyl-6-methoxyphenol + 2 ATP + 3 H2O + NAD+ → 2-Octaprenyl-6-methoxy-1,4-benzoquinol + 2 ADP + 3 H+ + NADH + 2 phosphate  (cytosol)

7. 2-Octaprenyl-6-methoxy-benzoquinol methylase (OMBZLM), EC 2.1.1.201
   2-Octaprenyl-6-methoxy-1,4-benzoquinol + S-Adenosyl-L-methionine → 2-Octaprenyl-3-methyl-6-methoxy- 1,4-benzoquinol + S-Adenosyl-L-homocysteine + H+  (cytosol)

8. 2-Octaprenyl-3-methyl-6-methoxy-1,4-benzoquinol hydroxylase (anaerobic) (OMMBLHX3), EC 1.14.13.-
   2-Octaprenyl-3-methyl-6-methoxy- 1,4-benzoquinol + 2 ATP + 3 H2O + NAD+ → 2-Octaprenyl-3-methyl-5-hydroxy-6-methoxy-1,4-benzoquinol + 2 ADP + 3 H+ + NADH + 2 phosphate  (cytosol)

9. 3-Dimethylubiquinonol 3-methyltransferase (DMQMT), EC 2.1.1.64
   2-Octaprenyl-3-methyl-5-hydroxy-6-methoxy-1,4-benzoquinol + S-Adenosyl-L-methionine → S-Adenosyl-L-homocysteine + H+ + Ubiquinol-8  (cytosol)

10. S-adenosylmethione,2-demthylmenaquinone methyltransferase (menaquinone 7) (AMMQT72)
   S-Adenosyl-L-homocysteine + Menaquinol 7 + NADP+ → 2-Demethylmenaquinone 7 + S-Adenosyl-L-methionine + NADPH  (cytosol)

11. 1,4-dihydroxy-2-naphthoate polyprenyltransferase (DHNAOT7), EC 2.5.1.74
   2-Demethylmenaquinone 7 + CO2 + NADH + Diphosphate → 1,4-Dihydroxy-2-naphthoate + all-trans-Heptaprenyl diphosphate + NAD+  (cytosol)

12. 1,4-dihydroxy-2-naphthoate octaprenyltransferase (EC 2.5.1.74) (DHNAOPT)
   1,4-Dihydroxy-2-naphthoate + Phytyl diphosphate ⇌ CO2 + Demethylphylloquinone + H+ + Diphosphate  (cytosol)
   Genes: WP_005797932.1

13. 1,4-dihydroxy-2-naphthoate octaprenyltransferase (DHNAOT)
   1,4-Dihydroxy-2-naphthoate + all-trans-Octaprenyl diphosphate → 2-Demethylmenaquinone 8 + CO2 + H+ + Diphosphate  (cytosol)
   Genes: 997881.3.3084.peg

14. S-adenosylmethione:2-demthylmenaquinone methyltransferase (menaquinone 8) (AMMQT8r)
   2-Demethylmenaquinone 8 + S-Adenosyl-L-methionine ⇌ S-Adenosyl-L-homocysteine + H+ + Menaquinone 8  (cytosol)
   Genes: 997881.3.883.peg

15. 3-demethylubiquinone-9 3-o-methyltransferase (DMQMT2), EC 2.1.1.64
   S-Adenosyl-L-methionine + 2-Octaprenyl-3-methyl-5-hydroxy-6-methoxy-1,4-benzoquinone ⇌ S-Adenosyl-L-homocysteine + Ubiquinone-8  (cytosol)
   Genes: 997881.3.103_11.peg or 997881.3.103_11.peg

16. 1,4-dihydroxy-2-naphthoate octaprenyltransferase (DHNAOT4), EC 2.5.1.74
   1,4-Dihydroxy-2-naphthoate + H+ + all-trans-Octaprenyl diphosphate → 2-Demethylmenaquinol 8 + CO2 + Diphosphate  (cytosol)
   Genes: WP_005797932.1

17. S-adenosylmethione:2-demthylmenaquinole methyltransferase (menaquinone 8) (AMMQLT8), EC 2.1.1.163
   2-Demethylmenaquinol 8 + S-Adenosyl-L-methionine → S-Adenosyl-L-homocysteine + H+ + Menaquinol 8  (cytosol)

18. 2 succinyl 6 hydroxy 2 4 cyclohexadiene 1 carboxylate synthase (2S6HCC), EC 4.2.99.20, 2.2.1.9
   2-Oxoglutarate + H+ + Isochorismate ⇌ 2-Succinyl-6-hydroxy-2,4-cyclohexadiene-1-carboxylate + CO2 + Pyruvate  (cytosol)

19. O-succinylbenzoate-CoA synthase (SUCBZS), EC 4.2.1.-
   2-Succinyl-6-hydroxy-2,4-cyclohexadiene-1-carboxylate → H2O + o-Succinylbenzoate  (cytosol)
   Genes: 997881.3.1327.peg

20. o-succinylbenzoate-CoA ligase (SUCBZL), EC 6.2.1.26
   ATP + CoA + o-Succinylbenzoate → AMP + Diphosphate + O-Succinylbenzoyl-CoA  (cytosol)
   Genes: 997881.3.1328.peg

21. 1,4-dihydroxy-2-naphthoyl-CoA synthase (DHNAS)
   H+ + O-Succinylbenzoyl-CoA → 1,4-Dihydroxy-2-naphthoyl-CoA + H2O  (cytosol)
   Genes: HMPREF1080_RS15105

22. 1,4-dihydroxy-2-naphthoyl-CoA hydrolase (NCOAH)
   1,4-Dihydroxy-2-naphthoyl-CoA + H2O → CoA + 1,4-Dihydroxy-2-naphthoate + H+  (cytosol)

23. naphthoate synthase (NPHS), EC 4.1.3.36
   O-Succinylbenzoyl-CoA → CoA + 1,4-Dihydroxy-2-naphthoate  (cytosol)
   Genes: 997881.3.1326.peg

24. isochorismate synthase (ICHORS), EC 5.4.99.6
   chorismate ⇌ Isochorismate  (cytosol)
   Genes: 997881.3.1323.peg

25. 2-succinyl-5-enolpyruvyl-6-hydroxy-3-cyclohexene-1-carboxylic-acid synthase (SEPHCHS), EC 2.2.1.9
   2-Oxoglutarate + H+ + Isochorismate → 2-Succinyl-5-enolpyruvyl-6-hydroxy-3-cyclohexene-1-carboxylate + CO2  (cytosol)
   Genes: 997881.3.1324.peg

26. 2-succinyl-6-hydroxy-2,4-cyclohexadiene-1-carboxylate synthase (SHCHCS3), EC 4.2.99.20
   2-Succinyl-5-enolpyruvyl-6-hydroxy-3-cyclohexene-1-carboxylate → 2-Succinyl-6-hydroxy-2,4-cyclohexadiene-1-carboxylate + Pyruvate  (cytosol)
   Genes: 997881.3.1322.peg